One subsystem of AGORA2 Enterococcus faecalis B1921, a genome-scale metabolic model of Enterococcus faecalis B1921, version 2.01: 5 reactions and 6 genes.

- L-dopa + H+ -> CO2 + Dopamine in the cytosol. 3-Hydroxy-L-Tyrosine Carboxy-Lyase (EC 4.1.1.28), encoded by 1157382.3.533.peg.
- NAD+ + Prephenate -> 3-(4-hydroxyphenyl)pyruvate + CO2 + NADH in the cytosol. prephenate dehydrogenase (EC 1.3.1.12), encoded by 1157382.3.1383_15.peg.
- 2-Oxoglutarate + L-tyrosine <-> 3-(4-hydroxyphenyl)pyruvate + L-glutamate in the cytosol. Tyrosine Transaminase (EC 2.6.1.1, 2.6.1.5, 2.6.1.57, 2.6.1.9), encoded by 1157382.3.1916_21.peg or 1157382.3.2360_16_21.peg or 1157382.3.2360_16_21.peg or 1157382.3.791_21.peg.
- NADP+ + Prephenate -> 3-(4-hydroxyphenyl)pyruvate + CO2 + NADPH in the cytosol. PrephenateNADP+ oxidoreductase(decarboxylating) (EC 1.3.1.13), encoded by SO7_RS10640.
- H+ + L-tyrosine -> CO2 + Tyramine in the cytosol. L-Tyrosine Carboxy-Lyase (EC 4.1.1.25, 4.1.1.28), encoded by 1157382.3.533.peg.

Genes: 1157382.3.533.peg, 1157382.3.1383_15.peg, SO7_RS10640, 1157382.3.1916_21.peg, 1157382.3.2360_16_21.peg, 1157382.3.791_21.peg

Subsystem: Tyrosine metabolism